Path2Models BMID000000141886: Pyruvate metabolism
Organism: Streptosporangium roseum (strain ATCC 12428 / DSM 43021 / JCM 3005 / NI 9100)
41 reactions and 103 genes.
The model assigns no subsystems; reactions are grouped by the KEGG pathway of their KEGG reaction, so a group may be only a fragment of its pathway. Arrows are two-way because the pipeline did not curate directions.

1. Acetyl-CoA:acetyl-CoA C-acetyltransferase, EC 2.3.1.16, 2.3.1.9
   CoA + acetoacetyl-CoA(4-) ⇌ 2 acetyl-CoA(4-)  (intracellular)
   Genes: Sros_1054 or Sros_1484 or Sros_1534 or Sros_1546 or Sros_1697 or Sros_2056 or Sros_5456 or Sros_8201 or Sros_8290 or Sros_8569

2. acetyl-CoA:enzyme N6-(dihydrolipoyl)lysine S-acetyltransferase, EC 2.3.1.12
   dihydrolipoylprotein + acetyl-CoA(4-) ⇌ CoA + [Dihydrolipoyllysine-residue acetyltransferase] S-acetyldihydrolipoyllysine  (intracellular)
   Genes: Sros_8972 or Sros_0616 or Sros_1285 or Sros_2205 or Sros_2645 or Sros_5845 or Sros_6843 or Sros_6844 or Sros_7043 or Sros_8973 or Sros_8974

3. R03270, EC 1.2.4.1
   H(+) + [Dihydrolipoyllysine-residue acetyltransferase] S-acetyldihydrolipoyllysine + Thiamine diphosphate ⇌ 2-Hydroxyethyl-ThPP + Enzyme N6-(lipoyl)lysine  (intracellular)
   Genes: Sros_2205 or Sros_6843 or Sros_6844 or Sros_7043 or Sros_8973 or Sros_8974 or Sros_0616 or Sros_1285 or Sros_2645 or Sros_5845 or Sros_8972

4. pyruvate:thiamin diphosphate acetaldehydetransferase (decarboxylating), EC 1.2.4.1, 2.2.1.6, 4.1.1.1
   H(+) + H(+) + pyruvate + Thiamine diphosphate ⇌ CO(2) + 2-Hydroxyethyl-ThPP  (intracellular)
   Genes: Sros_2205 or Sros_6843 or Sros_6844 or Sros_7043 or Sros_8973 or Sros_8974 or Sros_8058 or Sros_8059 or Sros_8313 or Sros_0616 or Sros_1285 or Sros_2645 or Sros_5845 or Sros_8972 or MetaCyc_GI0V_7090_MONOMER or MetaCyc_GI0V_9051_MONOMER or MetaCyc_GI0V_2224_MONOMER or MetaCyc_GI0V_6890_MONOMER or MetaCyc_GI0V_9053_MONOMER

5. GTP:oxaloacetate carboxy-lyase (adding GTP;phosphoenolpyruvate-forming), EC 4.1.1.32
   H(+) + oxaloacetate + GTP ⇌ CO(2) + GDP(2-) + phosphoenolpyruvate  (intracellular)
   Genes: Sros_8530 or Sros_1323 or MetaCyc_GI0V_8601_MONOMER

6. ITP:oxaloacetate carboxy-lyase (adding ITP; phosphoenolpyruvate-forming), EC 4.1.1.32, 4.1.1.49
   H(+) + CO(2) + phosphoenolpyruvate + IDP ⇌ ITP(3-) + oxaloacetate  (intracellular)
   Genes: Sros_8530 or Sros_1323

7. (S)-malate:NAD+ oxidoreductase, EC 1.1.1.299, 1.1.1.37, 1.1.1.38
   H(+) + NADH(2-) + oxaloacetate ⇌ NAD(+) + (S)-malate  (intracellular)
   Genes: Sros_1259

8. (S)-malate hydro-lyase (fumarate-forming), EC 4.2.1.2
   H2O + fumarate(2-) ⇌ (S)-malate  (intracellular)
   Genes: Sros_8500 or Sros_8511 or MetaCyc_GI0V_8571_MONOMER

9. (S)-malate:NAD+ oxidoreductase (decarboxylating), EC 1.1.1.38, 1.1.1.39, 1.1.1.40, 4.1.1.3
   NAD(+) + (S)-malate ⇌ NADH(2-) + CO(2) + pyruvate  (intracellular)
   Genes: Sros_1706 or Sros_8298 or MetaCyc_GI0V_1271_MONOMER or MetaCyc_GI0V_1720_MONOMER or MetaCyc_GI0V_8362_MONOMER

10. phosphate:oxaloacetate carboxy-lyase (adding phosphate;phosphoenolpyruvate-forming), EC 4.1.1.31
   H(+) + oxaloacetate + phosphate ⇌ CO(2) + H2O + phosphoenolpyruvate  (intracellular)
   Genes: Sros_1323 or Sros_8530

11. pyruvate:ubiquinone oxidoreductase, EC 1.2.5.1
   H2O + pyruvate + Ubiquinone ⇌ CO(2) + acetate + Ubiquinol  (intracellular)
   Genes: Sros_9103

12. Acetaldehyde:NAD+ oxidoreductase, EC 1.17.1.4, 1.2.1.18, 1.2.1.19, 1.2.1.21, 1.2.1.22, 1.2.1.24, 1.2.1.28, 1.2.1.3, 1.2.1.31, 1.2.1.32, 1.2.1.36, 1.2.1.39, 1.2.1.41, 1.2.1.46, 1.2.1.47, 1.2.1.48, 1.2.1.5, 1.2.1.69, 1.2.1.8, 1.5.1.12
   H2O + acetaldehyde + NAD(+) ⇌ 2 H(+) + NADH(2-) + acetate  (intracellular)
   Genes: Sros_6003 or Sros_6477 or MetaCyc_GI0V_789_MONOMER or MetaCyc_GI0V_1499_MONOMER or MetaCyc_GI0V_1697_MONOMER or MetaCyc_GI0V_6033_MONOMER or MetaCyc_GI0V_6522_MONOMER or MetaCyc_GI0V_6647_MONOMER

13. ATP:acetate phosphotransferase, EC 2.7.2.1, 2.7.2.15
   acetyl phosphate(2-) + ADP ⇌ acetate + ATP  (intracellular)
   Genes: Sros_7535 or Sros_7970 or MetaCyc_GI0V_7592_MONOMER or MetaCyc_GI0V_8031_MONOMER

14. ATP:acetate adenylyltransferase, EC 6.2.1.1
   H(+) + acetate + ATP ⇌ diphosphate(3-) + acetyl AMP  (intracellular)
   Genes: Sros_0477

15. acetyl adenylate:CoA acetyltransferase, EC 6.2.1.1
   H(+) + AMP + acetyl-CoA(4-) ⇌ CoA + acetyl AMP  (intracellular)
   Genes: Sros_0477

16. ATP:pyruvate,phosphate phosphotransferase, EC 2.7.9.1
   pyruvate + ATP + phosphate ⇌ H(+) + diphosphate(3-) + AMP + phosphoenolpyruvate  (intracellular)
   Genes: Sros_2347 or MetaCyc_GI0V_2365_MONOMER

17. ATP:pyruvate 2-O-phosphotransferase, EC 2.7.1.40
   pyruvate + ATP ⇌ H(+) + ADP + phosphoenolpyruvate  (intracellular)
   Genes: Sros_2953 or Sros_7283 or Sros_0682 or Sros_1894 or Sros_4939 or Sros_5147 or MetaCyc_GI0V_2975_MONOMER

18. ATP:pyruvate,water phosphotransferase, EC 2.7.9.2
   H2O + pyruvate + ATP ⇌ 2 H(+) + AMP + phosphoenolpyruvate + phosphate  (intracellular)
   Genes: Sros_0682 or Sros_1894 or Sros_4939 or Sros_5147 or Sros_2953 or MetaCyc_GI0V_689_MONOMER or MetaCyc_GI0V_1908_MONOMER or MetaCyc_GI0V_4969_MONOMER or MetaCyc_GI0V_5177_MONOMER or MetaCyc_GI0V_5459_MONOMER

19. NTP:pyruvate O2-phosphotransferase, EC 2.7.1.40
   pyruvate + ribonucleoside triphosphate ⇌ ribonucleoside diphosphate + phosphoenolpyruvate  (intracellular)
   Genes: Sros_2953 or Sros_0682 or Sros_1894 or Sros_4939 or Sros_5147

20. ATP:oxaloacetate carboxy-lyase (transphosphorylating;phosphoenolpyruvate-forming), EC 4.1.1.49
   CO(2) + ADP + phosphoenolpyruvate ⇌ ATP + oxaloacetate  (intracellular)
   Genes: Sros_1323 or Sros_8530

21. (S)-malate:NADP+ oxidoreductase, EC 1.1.1.299, 1.1.1.82
   H(+) + oxaloacetate + NADPH ⇌ NADP(+) + (S)-malate  (intracellular)
   Genes: Sros_1259 or MetaCyc_GI0V_1271_MONOMER

22. acetyl-CoA:glyoxylate C-acetyltransferase (thioester-hydrolysing, carboxymethyl-forming), EC 2.3.3.9, 4.1.3.2
   H2O + acetyl-CoA(4-) + glyoxylate ⇌ H(+) + CoA + (S)-malate  (intracellular)
   Genes: Sros_2261 or MetaCyc_GI0V_2279_MONOMER

23. (S)-Malate:NADP+ oxidoreductase(oxaloacetate-decarboxylating), EC 1.1.1.38, 1.1.1.39, 1.1.1.40, 4.1.1.3
   CO(2) + pyruvate + NADPH ⇌ NADP(+) + (S)-malate  (intracellular)
   Genes: MetaCyc_GI0V_1271_MONOMER

24. Acetaldehyde:NADP+ oxidoreductase, EC 1.2.1.3, 1.2.1.4, 1.2.1.5
   H2O + NADP(+) + acetaldehyde ⇌ 2 H(+) + acetate + NADPH  (intracellular)
   Genes: Sros_6003 or Sros_6477

25. Acetyl phosphate phosphohydrolase, EC 3.6.1.7
   H2O + acetyl phosphate(2-) ⇌ H(+) + acetate + phosphate  (intracellular)
   Genes: Sros_7993

26. diphosphate:acetate phosphotransferase, EC 2.7.2.12
   acetyl phosphate(2-) + phosphate ⇌ diphosphate(3-) + acetate  (intracellular)
   Genes: Sros_7535 or Sros_7970

27. Acetate:CoA ligase (ADP-forming), EC 6.2.1.13
   CoA + acetate + ATP ⇌ acetyl-CoA(4-) + ADP + phosphate  (intracellular)
   Genes: Sros_0477 or MetaCyc_GI0V_1456_MONOMER

28. acetyl-CoA:3-methyl-2-oxobutanoate C-acetyltransferase (thioester-hydrolysing, carboxymethyl-forming), EC 2.3.3.13, 4.1.3.12
   H2O + acetyl-CoA(4-) + 3-methyl-2-oxobutanoate ⇌ H(+) + CoA + (2S)-2-isopropylmalate(2-)  (intracellular)
   Genes: Sros_2310 or Sros_8038 or MetaCyc_GI0V_2328_MONOMER or MetaCyc_GI0V_3820_MONOMER

29. acetaldehyde:NAD+ oxidoreductase (CoA-acetylating), EC 1.2.1.10
   H(+) + NADH(2-) + acetyl-CoA(4-) ⇌ CoA + acetaldehyde + NAD(+)  (intracellular)
   Genes: Sros_9114 or MetaCyc_GI0V_789_MONOMER or MetaCyc_GI0V_1499_MONOMER or MetaCyc_GI0V_1697_MONOMER or MetaCyc_GI0V_6033_MONOMER or MetaCyc_GI0V_6647_MONOMER or MetaCyc_GI0V_9197_MONOMER

30. enzyme N6-(dihydrolipoyl)lysine:NAD+ oxidoreductase, EC 1.8.1.4
   H(+) + NADH(2-) + Enzyme N6-(lipoyl)lysine ⇌ dihydrolipoylprotein + NAD(+)  (intracellular)
   Genes: Sros_0616 or Sros_1285 or Sros_2645 or Sros_5845 or Sros_0660 or Sros_0661 or Sros_2644 or Sros_8284 or Sros_6420 or Sros_2205 or Sros_6843 or Sros_6844 or Sros_7043 or Sros_8972 or Sros_8973 or Sros_8974

31. (R)-Lactaldehyde:NAD+ 2-oxidoreductase, EC 1.2.1.21, 1.2.1.23
   H2O + NAD(+) + (R)-lactaldehyde ⇌ 2 H(+) + NADH(2-) + (R)-lactate  (intracellular)

32. (R)-Lactate:NAD+ oxidoreductase, EC 1.1.1.28
   H(+) + NADH(2-) + pyruvate ⇌ (R)-lactate + NAD(+)  (intracellular)

33. (R)-S-Lactoylglutathione hydrolase, EC 3.1.2.6
   H(+) + (R)-lactate + glutathione ⇌ (R)-S-lactoylglutathionate(1-) + H2O  (intracellular)
   Genes: MetaCyc_GI0V_6077_MONOMER

34. (R)-S-Lactoylglutathione methylglyoxal-lyase (isomerizing), EC 4.4.1.5
   methylglyoxal + glutathione ⇌ (R)-S-lactoylglutathionate(1-)  (intracellular)
   Genes: MetaCyc_GI0V_96_MONOMER or MetaCyc_GI0V_4004_MONOMER

35. (S)-Lactate:NAD+ oxidoreductase, EC 1.1.1.27
   H(+) + NADH(2-) + pyruvate ⇌ (S)-lactate + NAD(+)  (intracellular)

36. acetyl-CoA:phosphate acetyltransferase, EC 2.3.1.8
   CoA + acetyl phosphate(2-) ⇌ acetyl-CoA(4-) + phosphate  (intracellular)
   Genes: Sros_7971 or MetaCyc_GI0V_8032_MONOMER

37. Acetyl-CoA:carbon-dioxide ligase (ADP-forming), EC 6.4.1.2
   H(+) + malonyl-CoA(5-) + ADP + phosphate ⇌ acetyl-CoA(4-) + ATP + bicarbonate  (intracellular)
   Genes: Sros_0567 or Sros_4191 or Sros_4192 or Sros_4193 or Sros_6580 or Sros_8318 or Sros_1299 or Sros_3798 or Sros_6412

38. Pyruvate:carbon-dioxide ligase (ADP-forming), EC 6.4.1.1
   pyruvate + ATP + bicarbonate ⇌ H(+) + oxaloacetate + ADP + phosphate  (intracellular)

39. Acetyl-CoA:formate C-acetyltransferase, EC 1.97.1.4, 2.3.1.54
   CoA + pyruvate ⇌ acetyl-CoA(4-) + formate  (intracellular)
   Genes: Sros_0616 or Sros_1285 or Sros_2205 or Sros_2645 or Sros_5845 or Sros_6843 or Sros_6844 or Sros_7043 or Sros_8972 or Sros_8973 or Sros_8974

40. pyruvate:ferredoxin 2-oxidoreductase (CoA-acetylating), EC 1.2.7.-, 1.2.7.1
   H(+) + CO(2) + reduced ferredoxin + acetyl-CoA(4-) ⇌ CoA + oxidized ferredoxin + pyruvate  (intracellular)
   Genes: Sros_0616 or Sros_1285 or Sros_2205 or Sros_2645 or Sros_5845 or Sros_6843 or Sros_6844 or Sros_7043 or Sros_8972 or Sros_8973 or Sros_8974

41. Succinate:ubiquinone oxidoreductase, EC 1.3.5.1
   succinate(2-) + Ubiquinone ⇌ Ubiquinol + fumarate(2-)  (intracellular)
   Genes: Sros_8456 or Sros_8457 or Sros_8458 or Sros_8464 or Sros_8465